283165.4 (emmamglass/PATHGENN): Glycerolipid metabolism
Organism: Bartonella quintana str. Toulouse
4 reactions and 5 genes.
The model file names no subsystems; reactions are grouped by the subsystem or pathway that their identifiers have in BiGG, VMH, KEGG or MetaCyc, so a group may be only a fragment of its pathway.
Identifiers like ica:Intca_1564 are KEGG genes, often of other species, which seem to stand in for this genome's matching genes.

- Glycerol-3-phosphate + H2O -> Glycerol + Phosphate in the cytosol. Sn-Glycerol-3-Phosphate Phosphohydrolase (EC 3.1.3.21), encoded by ica:Intca_1564.
- CoA + 2 H+ + 1,2-diacyl-sn-glycerol 3-phosphate <-> 1-Acyl-sn-glycerol 3-phosphate + Acyl-CoA in the cytosol. Acyl-Coa:1-Acyl-Sn-Glycerol-3-Phosphate 2-O-Acyltransferase (EC 2.3.1.51), encoded by bqu:BQ13210.
- Acyl-CoA + H+ + Glycerol-3-phosphate <-> 1-Acyl-sn-glycerol 3-phosphate + CoA in the cytosol. acyl-CoA:sn-glycerol-3-phosphate 1-O-acyltransferase (EC 2.3.1.15), encoded by bqu:BQ05470 or bqu:BQ06400.
- H2O + NAD + D-Glyceraldehyde -> Glycerate + NADH + 2 H+ in the cytosol. D-Glyceraldehyde:Nad+ Oxidoreductase (EC 1.2.1.3), encoded by bqu:BQ02840.

Genes: bqu:BQ05470, bqu:BQ06400, ica:Intca_1564, bqu:BQ13210, bqu:BQ02840